# Sulfur metabolism - Lacticaseibacillus paracasei ATCC 334
KEGG pathway lca00920
Organism: Lacticaseibacillus paracasei ATCC 334 (Prokaryotes > Bacteria > Bacilli > Lacticaseibacillus)
Projected from a reference pathway through KEGG orthologs, so not all of it need apply to this organism.
Only part of this genome's gene assignments is listed here.
Class: Metabolism > Energy metabolism

Cysteine biosynthesis, serine => cysteine (module M00021, complete in this genome)
Step 1: L-Serine => O-Acetyl-L-serine. L-Serine + Acetyl-CoA <=> O-Acetyl-L-serine + CoA (R00586, EC 2.3.1.30). Catalysed by serine O-acetyltransferase: LSEI_0479.
Step 2: O-Acetyl-L-serine + Hydrogen sulfide => L-Cysteine. O-Acetyl-L-serine + Hydrogen sulfide <=> L-Cysteine + Acetate (R00897, EC 2.5.1.47). Catalysed by cysteine synthase: LSEI_0480.

Other genes on the map
- LSEI_2450: sulfonate transport system substrate-binding protein [K15553]
- LSEI_2454: sulfonate transport system permease protein [K15554]
- LSEI_2453: sulfonate transport system ATP-binding protein [K15555; EC 7.6.2.14]

Modules complete in this genome
- Cysteine biosynthesis, serine => cysteine (M00021)
